Valine, leucine and isoleucine biosynthesis in Olsenella uli DSM 7084
Subsystem of Olsenella_uli_DSM_7084_SEED_model (Waschina/gapseqEval), a genome-scale metabolic model of Olsenella uli DSM 7084. It holds 6 reactions and 4 genes.
The model file names no subsystems; reactions are grouped by the subsystem or pathway that their identifiers have in BiGG, VMH, KEGG or MetaCyc, so a group may be only a fragment of its pathway.

reaction | equation | compartment | EC | gene rule | PMID
acetyl CoA 3 methyl 2 oxobutanoate C acetyltransferase thioester hydrolysing carboxymethyl forming | H2O + Acetyl-CoA + 3-Methyl-2-oxobutanoate -> CoA + H+ + 2-Isopropylmalate | cytosol_0 | 2.3.3.13, 4.1.3.12 | fig|633147.4.peg.1558 | -
2-Isopropylmalate hydro-lyase | 2-Isopropylmalate <-> H2O + 2-Isopropylmaleate | cytosol_0 | 4.2.1.33 | fig|633147.4.peg.1556 or fig|633147.4.peg.1557 or (fig|633147.4.peg.1556 and fig|633147.4.peg.1557) | -
3-Isopropylmalate hydro-lyase | 3-Isopropylmalate <-> H2O + 2-Isopropylmaleate | cytosol_0 | 4.2.1.33 | fig|633147.4.peg.1556 or fig|633147.4.peg.1557 or (fig|633147.4.peg.1557 and fig|633147.4.peg.1556) | -
3-Isopropylmalate:NAD+ oxidoreductase | NAD + 3-Isopropylmalate <-> NADH + H+ + 2-isopropyl-3-oxosuccinate | cytosol_0 | 1.1.1.85 | fig|633147.4.peg.1555 or fig|633147.4.peg.1555 | -
2-Oxo-4-methyl-3-carboxypentanoate decarboxylation | H+ + 2-isopropyl-3-oxosuccinate -> CO2 + 4MOP | cytosol_0 | - | fig|633147.4.peg.1555 | -
2R 3S 3 methylmalate NAD plus oxidoreductase | NADH + CO2 + 2-Oxobutyrate <-> NAD + D-erythro-3-Methylmalate | cytosol_0 | 1.1.1.85 | fig|633147.4.peg.1555 | -